Methionine and cysteine metabolism in Fusobacterium nucleatum subsp vincentii 3 1 27
Subsystem of AGORA2 Fusobacterium nucleatum subsp vincentii 3 1 27, a genome-scale metabolic model of Fusobacterium nucleatum subsp vincentii 3 1 27, version 2.01. It holds 8 reactions and 9 genes.

- S-Adenosyl-L-homocysteine + Water ⇌ Adenine + S-Ribosyl-L-homocysteine in the cytosol. S-adenosylhomocysteine nucleosidase reversible (EC 3.2.2.9), encoded by 469602.3.peg.931.
- O-Acetyl-L-serine + Reduced thioredoxin + thiosulfate(2-) ⇌ Acetate + L-cysteine + proton + Sulfite + Oxidized thioredoxin in the cytosol. cysteine synthase (Thiosulfate) (EC 2.5.1.47), encoded by 469602.3.peg.720 or 469602.3.peg.894.
- L-cysteine + Water → Hydrogen sulfide + Ammonium + Pyruvate in the cytosol. Cysteine Desulfhydrase (EC 4.4.1.1), no gene assigned.
- O-Acetyl-L-serine + Hydrogen sulfide → Acetate + L-cysteine + proton in the cytosol. cysteine synthase (EC 2.5.1.47), encoded by 469602.3.peg.720 or 469602.3.peg.894.
- L-Methionine Sulfoxide + Reduced thioredoxin ⇌ Water + L-methionine + Oxidized thioredoxin in the cytosol. L-methionine-S-oxide reductase, reversible (EC 1.8.4.13, 1.8.4.14), encoded by 469602.3.peg.1154 or 469602.3.peg.538.
- ATP + Water + L-methionine → S-Adenosyl-L-methionine + hydrogenphosphate + Diphosphate in the cytosol. Methionine Adenosyltransferase (EC 2.5.1.6), encoded by 469602.3.peg.1465 or 469602.3.peg.1901.
- 5-Methyltetrahydrofolate + L-homocysteine → proton + L-methionine + 5,6,7,8-Tetrahydrofolate in the cytosol. Methionine Synthase (EC 2.1.1.13), encoded by 469602.3.peg.505.
- L-serine → Ammonium + Pyruvate in the cytosol. L-Serine Ammonia-Lyase Ec:4.3.1.17, encoded by 469602.3.peg.851.

Genes: 469602.3.peg.931, 469602.3.peg.720, 469602.3.peg.894, 469602.3.peg.1465, 469602.3.peg.1901, 469602.3.peg.505, 469602.3.peg.1154, 469602.3.peg.538, 469602.3.peg.851